One subsystem of AGORA2 Streptococcus agalactiae GB00241, a genome-scale metabolic model of Streptococcus agalactiae GB00241, version 2.01: 474 reactions and 127 genes (part 2 of 3).

162. beta-glucuronidase reaction product export Di-N-Desethylamiodarone (DDEA)
   Di-N-Desethylamiodarone (DDEA) [cytosol] → Di-N-Desethylamiodarone (DDEA) [extracellular space]

163. transport of D-Glucuronate Desmethylastemozole Glucuronide
   Desmethylastemozole Glucuronide [extracellular space] → Desmethylastemozole Glucuronide [cytosol]
   Genes: 1154910.3.1854_58.peg

164. beta-glucuronidase reaction product export Desmethylastemizole
   Desmethylastemizole [cytosol] → Desmethylastemizole [extracellular space]

165. Gemcitabine (2,2-difluorodeoxycytidine) Purine nucleoside ABC transporter
   ATP [cytosol] + Gemcitabine [extracellular space] + H2O [cytosol] → ADP [cytosol] + Gemcitabine [cytosol] + H+ [cytosol] + phosphate [cytosol]
   Genes: 1154910.3.1619_25.peg or 1154910.3.1620_24.peg or 1154910.3.1621_23.peg or 1154910.3.1622_22.peg or 1154910.3.1628_23.peg

166. 2,2-Difluorodeoxyuridine export
   2,2-Difluorodeoxyuridine [cytosol] → 2,2-Difluorodeoxyuridine [extracellular space]
   Genes: 1154910.3.1619_25.peg or 1154910.3.1620_24.peg or 1154910.3.1621_23.peg or 1154910.3.1622_22.peg or 1154910.3.1628_23.peg

167. transport of D-Glucuronate Digoxin 16-Glucuronide
   Digoxin 16-Glucuronide [extracellular space] → Digoxin 16-Glucuronide [cytosol]
   Genes: 1154910.3.1854_58.peg

168. beta-glucuronidase reaction product export Digoxin
   Digoxin [cytosol] → Digoxin [extracellular space]

169. transport of D-Glucuronate Deleobuvir Glucuronide
   Deleobuvir Glucuronide [extracellular space] → Deleobuvir Glucuronide [cytosol]
   Genes: 1154910.3.1854_58.peg

170. beta-glucuronidase reaction product export Deleobuvir
   Deleobuvir [cytosol] → Deleobuvir [extracellular space]

171. beta-glucuronidase reaction product export 5-O-Desmethyl Donepezil
   5-O-Desmethyl Donepezil [cytosol] → 5-O-Desmethyl Donepezil [extracellular space]

172. beta-glucuronidase reaction product export 6-O-Desmethyldonepezil
   6-O-Desmethyldonepezil [cytosol] → 6-O-Desmethyldonepezil [extracellular space]

173. transport of D-Glucuronate Donepezil Metabolite M11
   Donepezil Metabolite M11 [extracellular space] → Donepezil Metabolite M11 [cytosol]
   Genes: 1154910.3.1854_58.peg

174. transport of D-Glucuronate Donepezil Metabolite M12
   Donepezil Metabolite M12 [extracellular space] → Donepezil Metabolite M12 [cytosol]
   Genes: 1154910.3.1854_58.peg

175. transport of D-Glucuronate Donepezil Metabolite M13
   Donepezil Metabolite M13 [extracellular space] → Donepezil Metabolite M13 [cytosol]
   Genes: 1154910.3.1854_58.peg

176. transport of D-Glucuronate Donepezil Metabolite M14
   Donepezil Metabolite M14 [extracellular space] → Donepezil Metabolite M14 [cytosol]
   Genes: 1154910.3.1854_58.peg

177. beta-glucuronidase reaction product export Donepezil Metabolite M9
   Donepezil Metabolite M9 [cytosol] → Donepezil Metabolite M9 [extracellular space]

178. transport of D-Glucuronate Etravarine Dihydroxylated Glucuronide
   Etravarine Dihydroxylated Glucuronide [extracellular space] → Etravarine Dihydroxylated Glucuronide [cytosol]
   Genes: 1154910.3.1854_58.peg

179. beta-glucuronidase reaction product export Etravarine Dihydroxylated (M4  M5  M6)
   Etravarine Dihydroxylated (M4, M5, M6) [cytosol] → Etravarine Dihydroxylated (M4, M5, M6) [extracellular space]

180. transport of D-Glucuronate Dihydroxyvoriconazole Glucuronide
   Dihydroxyvoriconazole Glucuronide [extracellular space] → Dihydroxyvoriconazole Glucuronide [cytosol]
   Genes: 1154910.3.1854_58.peg

181. beta-glucuronidase reaction product export Dihydroxyvoriconazole
   Dihydroxyvoriconazole [cytosol] → Dihydroxyvoriconazole [extracellular space]

182. Deoxyribose transport via ABC system
   ATP [cytosol] + 2-deoxy-D-ribose [extracellular space] + H2O [cytosol] → ADP [cytosol] + 2-deoxy-D-ribose [cytosol] + H+ [cytosol] + phosphate [cytosol]
   Genes: SAG0319_RS111680 and SAG0319_RS111670 and SAG0319_RS111665 and SAG0319_RS111675
   MetaNetX MNXR53371

183. transport of D-Glucuronate Dextrorphan O-Glucuronide
   Dextrorphan O-Glucuronide [extracellular space] → Dextrorphan O-Glucuronide [cytosol]
   Genes: 1154910.3.1854_58.peg

184. beta-glucuronidase reaction product export Dextrorphan
   Dextrorphan [cytosol] → Dextrorphan [extracellular space]

185. D-Lactate Transport via Proton Symport
   H+ [extracellular space] + D-lactate [extracellular space] ⇌ H+ [cytosol] + D-lactate [cytosol]
   MetaNetX MNXR97838

186. transport of D-Glucuronate Efavirenz Glucuronide
   Efavirenz Glucuronide [extracellular space] → Efavirenz Glucuronide [cytosol]
   Genes: 1154910.3.1854_58.peg

187. beta-glucuronidase reaction product export Efavirenz
   Efavirenz [cytosol] → Efavirenz [extracellular space]

188. transport of D-Glucuronate Eltrombopag Glucuronide (M2)
   Eltrombopag Glucuronide (M2) [extracellular space] → Eltrombopag Glucuronide (M2) [cytosol]
   Genes: 1154910.3.1854_58.peg

189. transport of D-Glucuronate Eltrombopag M3 (Glucuronide Conjugate)
   Eltrombopag M3 (Glucuronide Conjugate) [extracellular space] → Eltrombopag M3 (Glucuronide Conjugate) [cytosol]
   Genes: 1154910.3.1854_58.peg

190. transport of D-Glucuronate Eltrombopag M4 (Glucuronide Conjugate)
   Eltrombopag M4 (Glucuronide Conjugate) [extracellular space] → Eltrombopag M4 (Glucuronide Conjugate) [cytosol]
   Genes: 1154910.3.1854_58.peg

191. beta-glucuronidase reaction product export Eltrombopag
   Eltrombopag [cytosol] → Eltrombopag [extracellular space]

192. beta-glucuronidase reaction product export estradiol
   Estradiol c [cytosol] → Estradiol c [extracellular space]

193. Transport of estradiol-17-glucuronide
   17beta-estradiol 3-glucosiduronic acid [extracellular space] → 17beta-estradiol 3-glucosiduronic acid [cytosol]
   Genes: 1154910.3.1854_58.peg

194. beta-glucuronidase reaction product export estriol
   Estriol c [cytosol] → Estriol c [extracellular space]

195. beta-glucuronidase reaction product export estrone
   Estrone cytosol [cytosol] → Estrone cytosol [extracellular space]

196. Transport of Estrone-3-glucuronide
   estrone 3-glucosiduronic acid [extracellular space] → estrone 3-glucosiduronic acid [cytosol]
   Genes: 1154910.3.1854_58.peg

197. ethanol reversible transport via proton symport
   Ethanol [extracellular space] + H+ [extracellular space] ⇌ Ethanol [cytosol] + H+ [cytosol]

198. transport of D-Glucuronate Ezetimibe Glucuronide
   Ezetimibe Glucuronide [extracellular space] → Ezetimibe Glucuronide [cytosol]
   Genes: 1154910.3.1854_58.peg

199. beta-glucuronidase reaction product export Ezetimibe
   Ezetimibe [cytosol] → Ezetimibe [extracellular space]

200. iron (II) transport via ABC system
   ATP [cytosol] + Fe2+ [extracellular space] + H2O [cytosol] → ADP [cytosol] + Fe2+ [cytosol] + H+ [cytosol] + phosphate [cytosol]
   MetaNetX MNXR2211

201. iron (III) transport via ABC system, EC 3.6.3.30
   ATP [cytosol] + Fe3+ [extracellular space] + H2O [cytosol] → ADP [cytosol] + Fe3+ [cytosol] + H+ [cytosol] + phosphate [cytosol]
   MetaNetX MNXR2227

202. Ferrichrome transport via ABC module
   ATP [cytosol] + Ferrichrome [extracellular space] + H2O [cytosol] → ADP [cytosol] + Ferrichrome [cytosol] + H+ [cytosol] + phosphate [cytosol]
   Genes: (SAG0319_RS120245 and unknown genes or ((SAG0319_RS120235 or SAG0319_RS117020) and unknown genes
   MetaNetX MNXR2233

203. iron (III) dicitrate transport via ABC system
   ATP [cytosol] + 2 Citrate [extracellular space] + Fe3+ [extracellular space] + H2O [cytosol] → ADP [cytosol] + 2 Citrate [cytosol] + Fe3+ [cytosol] + H+ [cytosol] + phosphate [cytosol]
   Genes: SAG0319_RS120230
   MetaNetX MNXR2236

204. Folate Transport by ABCa11
   ATP [cytosol] + Folate [cytosol] + H2O [cytosol] → ADP [cytosol] + Folate [extracellular space] + H+ [cytosol] + phosphate [cytosol]
   Genes: 1154910.3.600_27.peg

205. formate transport via diffusion
   Formate [extracellular space] ⇌ Formate [cytosol]

206. D-fructose transport via PEP:Pyr PTS
   D-Fructose [extracellular space] + Phosphoenolpyruvate [cytosol] → D-Fructose 1-phosphate [cytosol] + Pyruvate [cytosol]
   Genes: unknown gene and SAG0319_RS117275 and SAG0319_RS117275 and (SAG0319_RS115420 or SAG0319_RS117275) and SAG0319_RS113730
   MetaNetX MNXR82881

207. transport of D-Glucuronate fluvstatin-glucuronide
   fluvstatin-glucuronide [extracellular space] → fluvstatin-glucuronide [cytosol]
   Genes: 1154910.3.1854_58.peg

208. transport of D-Glucuronate des-isopropyl-dihydro-fluvastatin-tetranor-glucuronide
   des-isopropyl-dihydro-fluvastatin-tetranor-glucuronide [extracellular space] → des-isopropyl-dihydro-fluvastatin-tetranor-glucuronide [cytosol]
   Genes: 1154910.3.1854_58.peg

209. beta-glucuronidase reaction product export des-isopropyl-dihydro-fluvastatin-tetranor
   des-isopropyl-dihydro-fluvastatin-tetranor [cytosol] → des-isopropyl-dihydro-fluvastatin-tetranor [extracellular space]

210. beta-glucuronidase reaction product export fluvastatin
   fluvastatin [cytosol] → fluvastatin [extracellular space]

211. Galactitol transport via PEP:Pyr PTS
   galactitol [extracellular space] + Phosphoenolpyruvate [cytosol] → Galactitol 1-phosphate [cytosol] + Pyruvate [cytosol]
   Genes: SAG0319_RS113730 and SAG0319_RS115090 and unknown genes
   MetaNetX MNXR2532

212. D-galactose transport via ABC system, EC 3.6.3.17
   ATP [cytosol] + D-Galactose [extracellular space] + H2O [cytosol] → ADP [cytosol] + D-Galactose [cytosol] + H+ [cytosol] + phosphate [cytosol]
   MetaNetX MNXR50923

213. D-glucosamine transport via PEP:Pyr PTS
   D-Glucosamine [extracellular space] + Phosphoenolpyruvate [cytosol] → D-Glucosamine 6-phosphate [cytosol] + Pyruvate [cytosol]
   Genes: SAG0319_RS113730 and unknown gene
   MetaNetX MNXR2545

214. gbbtn[c] ABC transport
   ATP [cytosol] + gamma-butyrobetaine [extracellular space] + H2O [cytosol] → ADP [cytosol] + gamma-butyrobetaine [cytosol] + H+ [cytosol] + phosphate [cytosol]
   Genes: SAG0319_RS115130 and SAG0319_RS115125 and SAG0319_RS115130
   MetaNetX MNXR93926

215. Glycoaldehydye reversible transport
   glycolaldehyde [extracellular space] ⇌ glycolaldehyde [cytosol]
   MetaNetX MNXR2566

216. transport of D-Glucuronate glucuronide-conjugate of 3-methoxy-acetaminophen
   glucuronide-conjugate of 3-methoxy-acetaminophen [extracellular space] → glucuronide-conjugate of 3-methoxy-acetaminophen [cytosol]
   Genes: 1154910.3.1854_58.peg

217. glucuronate transport in via proton symport
   D-glucuronate [extracellular space] + H+ [extracellular space] ⇌ D-glucuronate [cytosol] + H+ [cytosol]
   MetaNetX MNXR2684

218. D-glucose transport via ABC system, EC 3.6.3.17
   ATP [cytosol] + D-glucose [extracellular space] + H2O [cytosol] → ADP [cytosol] + D-glucose [cytosol] + H+ [cytosol] + phosphate [cytosol]
   Genes: SAG0319_RS117860
   MetaNetX MNXR93922

219. D-glucose transport via PEP:Pyr PTS
   D-glucose [extracellular space] + Phosphoenolpyruvate [cytosol] → D-Glucose 6-phosphate [cytosol] + Pyruvate [cytosol]
   Genes: unknown genes and SAG0319_RS113730 and unknown gene) or (SAG0319_RS117695 and SAG0319_RS117695)
   MetaNetX MNXR93928

220. L-glutamine transport via ABC system, EC 3.6.3.21
   ATP [cytosol] + L-glutamine [extracellular space] + H2O [cytosol] → ADP [cytosol] + L-glutamine [cytosol] + H+ [cytosol] + phosphate [cytosol]
   Genes: 1154910.3.1115_24.peg
   MetaNetX MNXR2704

221. transport of D-Glucuronate Galantamine Glucuronide
   Galantamine Glucuronide [extracellular space] → Galantamine Glucuronide [cytosol]
   Genes: 1154910.3.1854_58.peg

222. beta-glucuronidase reaction product export Galantamine
   Galantamine [cytosol] → Galantamine [extracellular space]

223. L-glutamate transport via proton symport, reversible
   L-glutamate [extracellular space] + H+ [extracellular space] ⇌ L-glutamate [cytosol] + H+ [cytosol]
   MetaNetX MNXR31615

224. Glycyl-L-asparagine transport via ABC system
   ATP [cytosol] + Glycyl-L-asparagine [extracellular space] + H2O [cytosol] → ADP [cytosol] + Glycyl-L-asparagine [cytosol] + H+ [cytosol] + phosphate [cytosol]
   Genes: SAG0319_RS111845 or (SAG0319_RS111835 or SAG0319_RS116475) or (SAG0319_RS116480 or SAG0319_RS111840) or (SAG0319_RS111825 or SAG0319_RS120385)
   MetaNetX MNXR66738

225. Glycyl-L-aspartate transport via ABC system
   ATP [cytosol] + Glycyl-L-aspartate [extracellular space] + H2O [cytosol] → ADP [cytosol] + Glycyl-L-aspartate [cytosol] + H+ [cytosol] + phosphate [cytosol]
   Genes: SAG0319_RS111845 or (SAG0319_RS116475 or SAG0319_RS111835) or (SAG0319_RS111840 or SAG0319_RS116480) or (SAG0319_RS120385 or SAG0319_RS111825)
   MetaNetX MNXR66732

226. Glycine betaine transport via ABC system
   ATP [cytosol] + glycine betaine [extracellular space] + H2O [cytosol] → ADP [cytosol] + glycine betaine [cytosol] + H+ [cytosol] + phosphate [cytosol]
   Genes: (SAG0319_RS115130 and SAG0319_RS115125 and SAG0319_RS115130) or SAG0319_RS119315 or SAG0319_RS0111235 or SAG0319_RS115125
   MetaNetX MNXR2744

227. Glycine betaine transport via proton symport, reversible
   glycine betaine [extracellular space] + H+ [extracellular space] ⇌ glycine betaine [cytosol] + H+ [cytosol]
   Genes: SAG0319_RS119680
   MetaNetX MNXR2745

228. glycerol-3-phosphate transport in via proton symport
   Glycerol 3-phosphate [extracellular space] + H+ [extracellular space] ⇌ Glycerol 3-phosphate [cytosol] + H+ [cytosol]
   Genes: SAG0319_RS116815
   MetaNetX MNXR27795

229. Gly-Cys ABC transporter
   ATP [cytosol] + Gly-Cys [extracellular space] + H2O [cytosol] → ADP [cytosol] + Gly-Cys [cytosol] + H+ [cytosol] + phosphate [cytosol]
   Genes: SAG0319_RS111845 or (SAG0319_RS116475 or SAG0319_RS111835) or (SAG0319_RS116480 or SAG0319_RS111840) or (SAG0319_RS120385 or SAG0319_RS111825)
   MetaNetX MNXR29608

230. Glycerol Transport via Channel
   Glycerol [cytosol] ⇌ Glycerol [extracellular space]
   Genes: SAG0319_RS112550 or SAG0319_RS115880
   MetaNetX MNXR100343

231. Glycyl-L-glutamine transport via ABC system
   ATP [cytosol] + Glycyl-L-glutamine [extracellular space] + H2O [cytosol] → ADP [cytosol] + Glycyl-L-glutamine [cytosol] + H+ [cytosol] + phosphate [cytosol]
   Genes: SAG0319_RS111845 or (SAG0319_RS116475 or SAG0319_RS111835) or (SAG0319_RS111840 or SAG0319_RS116480) or (SAG0319_RS111825 or SAG0319_RS120385)
   MetaNetX MNXR66739

232. Glycyl-L-glutamate transport via ABC system
   ATP [cytosol] + Glycyl-L-glutamate [extracellular space] + H2O [cytosol] → ADP [cytosol] + Glycyl-L-glutamate [cytosol] + H+ [cytosol] + phosphate [cytosol]
   Genes: SAG0319_RS111845 or (SAG0319_RS111835 or SAG0319_RS116475) or (SAG0319_RS116480 or SAG0319_RS111840) or (SAG0319_RS111825 or SAG0319_RS120385)
   MetaNetX MNXR66729

233. Transport of Glycylleucine by the Apical Pept1 Amino Acid Transporters
   Glycylleucine [extracellular space] + H+ [extracellular space] → Glycylleucine [cytosol] + H+ [cytosol]
   Genes: SAG0319_RS111845 or (SAG0319_RS111835 or SAG0319_RS116475) or (SAG0319_RS116480 or SAG0319_RS111840) or (SAG0319_RS120385 or SAG0319_RS111825)
   MetaNetX MNXR100350

234. Glycyl-L-methionine transport via ABC system
   ATP [cytosol] + Glycyl-L-methionine [extracellular space] + H2O [cytosol] → ADP [cytosol] + Glycyl-L-methionine [cytosol] + H+ [cytosol] + phosphate [cytosol]
   Genes: SAG0319_RS111845 or (SAG0319_RS116475 or SAG0319_RS111835) or (SAG0319_RS111840 or SAG0319_RS116480) or (SAG0319_RS111825 or SAG0319_RS120385)
   MetaNetX MNXR66730

235. Glycyl-L-phenylalanine transport via ABC system
   ATP [cytosol] + Glycylphenylalanine [extracellular space] + H2O [cytosol] → ADP [cytosol] + Glycylphenylalanine [cytosol] + H+ [cytosol] + phosphate [cytosol]
   Genes: SAG0319_RS111845 or (SAG0319_RS111835 or SAG0319_RS116475) or (SAG0319_RS111840 or SAG0319_RS116480) or (SAG0319_RS111825 or SAG0319_RS120385)
   MetaNetX MNXR29610

236. Glycyl-L-proline transport via ABC system
   ATP [cytosol] + Glycylproline [extracellular space] + H2O [cytosol] → ADP [cytosol] + Glycylproline [cytosol] + H+ [cytosol] + phosphate [cytosol]
   Genes: SAG0319_RS111845 or (SAG0319_RS111835 or SAG0319_RS116475) or (SAG0319_RS116480 or SAG0319_RS111840) or (SAG0319_RS111825 or SAG0319_RS120385)
   MetaNetX MNXR27780

237. Glycyl-L-tyrosine transport via ABC system
   ATP [cytosol] + Glycyl-L-tyrosine [extracellular space] + H2O [cytosol] → ADP [cytosol] + Glycyl-L-tyrosine [cytosol] + H+ [cytosol] + phosphate [cytosol]
   Genes: SAG0319_RS111845 or (SAG0319_RS111835 or SAG0319_RS116475) or (SAG0319_RS116480 or SAG0319_RS111840) or (SAG0319_RS120385 or SAG0319_RS111825)
   MetaNetX MNXR29611

238. transport of D-Glucuronate Gemfibrozil 1-O-Beta-Glucuronide
   Gemfibrozil 1-O-Beta-Glucuronide [extracellular space] → Gemfibrozil 1-O-Beta-Glucuronide [cytosol]
   Genes: 1154910.3.1854_58.peg

239. transport of D-Glucuronate M3 Glucuronide
   M3 Glucuronide [extracellular space] → M3 Glucuronide [cytosol]
   Genes: 1154910.3.1854_58.peg

240. beta-glucuronidase reaction product export Gemfibrozil M3 (Benzoic Acid Metabolite)
   Gemfibrozil M3 (Benzoic Acid Metabolite) [cytosol] → Gemfibrozil M3 (Benzoic Acid Metabolite) [extracellular space]

241. transport of D-Glucuronate M2 Glucuronide
   M2 Glucuronide [extracellular space] → M2 Glucuronide [cytosol]
   Genes: 1154910.3.1854_58.peg

242. beta-glucuronidase reaction product export Gemfibrozil M2 (Benzyl Alcohol Metabolite)
   Gemfibrozil M2 (Benzyl Alcohol Metabolite) [cytosol] → Gemfibrozil M2 (Benzyl Alcohol Metabolite) [extracellular space]

243. transport of D-Glucuronate M1 Glucuronide
   M1 Glucuronide [extracellular space] → M1 Glucuronide [cytosol]
   Genes: 1154910.3.1854_58.peg

244. beta-glucuronidase reaction product export Gemfibrozil M1 (4-Ring Hydroxylated Metabolite)
   Gemfibrozil M1 (4-Ring Hydroxylated Metabolite) [cytosol] → Gemfibrozil M1 (4-Ring Hydroxylated Metabolite) [extracellular space]

245. beta-glucuronidase reaction product export Gemfibrozil
   Gemfibrozil [cytosol] → Gemfibrozil [extracellular space]

246. transport of D-Glucuronate glucuronide-thiomethyl-acetaminophen conjugate
   glucuronide-thiomethyl-acetaminophen conjugate [extracellular space] → glucuronide-thiomethyl-acetaminophen conjugate [cytosol]
   Genes: 1154910.3.1854_58.peg

247. H2O Transport via Diffusion
   H2O [extracellular space] ⇌ H2O [cytosol]
   MetaNetX MNXR98641

248. Heme transport via ABC system, EC 3.6.3.41
   ATP [cytosol] + H2O [cytosol] + Protoheme [extracellular space] → ADP [cytosol] + H+ [cytosol] + Protoheme [cytosol] + phosphate [cytosol]
   MetaNetX MNXR76153

249. Transport of L-Histidine by Y+ Transporter
   L-histidine [cytosol] ⇌ L-histidine [extracellular space]
   Genes: 1154910.3.1128_16.peg

250. Hydroxymethylpyrimidine transport via ABC
   4-Amino-5-hydroxymethyl-2-methylpyrimidine [extracellular space] + ATP [cytosol] + H2O [cytosol] → 4-Amino-5-hydroxymethyl-2-methylpyrimidine [cytosol] + ADP [cytosol] + H+ [cytosol] + phosphate [cytosol]
   Genes: 1154910.3.2156.peg

251. transport of D-Glucuronate Hesperetin 3 7-Diglucuronide
   Hesperetin 3,7-Diglucuronide [extracellular space] → Hesperetin 3,7-Diglucuronide [cytosol]
   Genes: 1154910.3.1854_58.peg

252. transport of D-Glucuronate Hesperetin 3-O-Glucuronide 7-Sulfate
   Hesperetin 3-O-Glucuronide 7-Sulfate [extracellular space] → Hesperetin 3-O-Glucuronide 7-Sulfate [cytosol]
   Genes: 1154910.3.1854_58.peg

253. beta-glucuronidase reaction product export Hesperetin 3-O-Sulfate
   Hesperetin 3-O-Sulfate [cytosol] → Hesperetin 3-O-Sulfate [extracellular space]

254. transport of D-Glucuronate Hesperetin 7-O-Glucuronide 3-Sulfate
   Hesperetin 7-O-Glucuronide 3-Sulfate [extracellular space] → Hesperetin 7-O-Glucuronide 3-Sulfate [cytosol]
   Genes: 1154910.3.1854_58.peg

255. beta-glucuronidase reaction product export Hesperetin 7-O-Sulfate
   Hesperetin 7-O-Sulfate [cytosol] → Hesperetin 7-O-Sulfate [extracellular space]

256. beta-glucuronidase reaction product export Hesperetin
   Hesperetin [cytosol] → Hesperetin [extracellular space]

257. transport of D-Glucuronate ibuprofen acyl glucuronide
   ibuprofen acyl glucuronide [extracellular space] → ibuprofen acyl glucuronide [cytosol]
   Genes: 1154910.3.1854_58.peg

258. beta-glucuronidase reaction product export ibuprofen-S
   ibuprofen-S [cytosol] → ibuprofen-S [extracellular space]

259. L-isoleucine transport via ABC system
   ATP [cytosol] + H2O [cytosol] + L-isoleucine [extracellular space] → ADP [cytosol] + H+ [cytosol] + L-isoleucine [cytosol] + phosphate [cytosol]
   Genes: 1154910.3.1210.peg or 1154910.3.1211_25.peg or 1154910.3.1212_26.peg or 1154910.3.1213_23.peg or 1154910.3.1214_22.peg
   MetaNetX MNXR3094

260. Transport of L-Isoleucine  via Diffusion
   L-isoleucine [extracellular space] ⇌ L-isoleucine [cytosol]
   Genes: 1154910.3.1926_29.peg
   MetaNetX MNXR100824

261. L isoleucine transport in via proton symport
   H+ [extracellular space] + L-isoleucine [extracellular space] → H+ [cytosol] + L-isoleucine [cytosol]
   Genes: SAG0319_RS115950 or SAG0319_RS116315

262. Transport of L-Isoleucine  via Sodium Symport
   L-isoleucine [extracellular space] + Sodium [extracellular space] → L-isoleucine [cytosol] + Sodium [cytosol]
   Genes: 1154910.3.1192_27.peg or 1154910.3.1265_27.peg
   MetaNetX MNXR100823

263. transport of D-Glucuronate Indomethacin Glucuronide
   Indomethacin Glucuronide [extracellular space] → Indomethacin Glucuronide [cytosol]
   Genes: 1154910.3.1854_58.peg

264. beta-glucuronidase reaction product export Indomethacin
   Indomethacin [cytosol] → Indomethacin [extracellular space]

265. transport of D-Glucuronate Indanyl Glucuronide M1
   Indanyl Glucuronide M1 [extracellular space] → Indanyl Glucuronide M1 [cytosol]
   Genes: 1154910.3.1854_58.peg

266. beta-glucuronidase reaction product export Indinavir
   Indinavir [cytosol] → Indinavir [extracellular space]

267. transport of D-Glucuronate Isosorbide 5-Mononitrate 2-Beta-D-Glucuronide
   Isosorbide 5-Mononitrate 2-Beta-D-Glucuronide [extracellular space] → Isosorbide 5-Mononitrate 2-Beta-D-Glucuronide [cytosol]
   Genes: 1154910.3.1854_58.peg

268. beta-glucuronidase reaction product export Isosorbide 5-Mononitrate
   Isosorbide 5-Mononitrate [cytosol] → Isosorbide 5-Mononitrate [extracellular space]

269. transport of D-Glucuronate Ketoprofen Glucuronide
   Ketoprofen Glucuronide [extracellular space] → Ketoprofen Glucuronide [cytosol]
   Genes: 1154910.3.1854_58.peg

270. beta-glucuronidase reaction product export Ketoprofen (2-(3-Benzoylphenyl)Propionic Acid)
   Ketoprofen (2-(3-Benzoylphenyl)Propionic Acid) [cytosol] → Ketoprofen (2-(3-Benzoylphenyl)Propionic Acid) [extracellular space]

271. L-leucine transport via ABC system
   ATP [cytosol] + H2O [cytosol] + L-leucine [extracellular space] → ADP [cytosol] + H+ [cytosol] + L-leucine [cytosol] + phosphate [cytosol]
   Genes: 1154910.3.1210.peg or 1154910.3.1211_25.peg or 1154910.3.1212_26.peg or 1154910.3.1213_23.peg or 1154910.3.1214_22.peg
   MetaNetX MNXR3222

272. L-leucine reversible transport via proton symport
   H+ [extracellular space] + L-leucine [extracellular space] ⇌ H+ [cytosol] + L-leucine [cytosol]
   Genes: SAG0319_RS116315 or SAG0319_RS115950
   MetaNetX MNXR3223

273. Transport of L-Leucine via Sodium Symport
   L-leucine [extracellular space] + Sodium [extracellular space] → L-leucine [cytosol] + Sodium [cytosol]
   Genes: 1154910.3.1192_27.peg or 1154910.3.1265_27.peg
   MetaNetX MNXR101056

274. beta-glucuronidase reaction product export Losartan-E3174/ losartan-M6
   Losartan-E3174/ losartan-M6 [cytosol] → Losartan-E3174/ losartan-M6 [extracellular space]

275. transport of D-Glucuronate Losartan-N1-glucuronide
   Losartan-N1-glucuronide [extracellular space] → Losartan-N1-glucuronide [cytosol]
   Genes: 1154910.3.1854_58.peg

276. transport of D-Glucuronate Losartan-M4 (glucuronide derivative)
   Losartan-M4 (glucuronide derivative) [extracellular space] → Losartan-M4 (glucuronide derivative) [cytosol]
   Genes: 1154910.3.1854_58.peg

277. transport of D-Glucuronate Losartan-N2-glucuronide / Losartan-M7
   Losartan-N2-glucuronide / Losartan-M7 [extracellular space] → Losartan-N2-glucuronide / Losartan-M7 [cytosol]
   Genes: 1154910.3.1854_58.peg

278. beta-glucuronidase reaction product export Losartan
   Losartan [cytosol] → Losartan [extracellular space]

279. L-lysine reversible transport via proton symport
   H+ [extracellular space] + L-lysine [extracellular space] ⇌ H+ [cytosol] + L-lysine [cytosol]
   Genes: 1154910.3.2124_25.peg
   MetaNetX MNXR3355

280. L-Lactate Reversible Transport via Proton Symport
   H+ [extracellular space] + L-lactate [extracellular space] ⇌ H+ [cytosol] + L-lactate [cytosol]
   MetaNetX MNXR101277

281. maltohexaose transport via ABC system
   ATP [cytosol] + H2O [cytosol] + Maltohexaose [extracellular space] → ADP [cytosol] + H+ [cytosol] + Maltohexaose [cytosol] + phosphate [cytosol]
   Genes: SAG0319_RS116790 or SAG0319_RS116785 or SAG0319_RS116795
   MetaNetX MNXR55687

282. Maltotriose transport via ABC system, EC 3.6.3
   ATP [cytosol] + H2O [cytosol] + maltotriose [extracellular space] → ADP [cytosol] + H+ [cytosol] + maltotriose [cytosol] + phosphate [cytosol]
   Genes: SAG0319_RS116785 and SAG0319_RS116795 and SAG0319_RS116790 and unknown gene
   MetaNetX MNXR55689

283. maltose transport via ABC system, EC 3.6.3.19
   ATP [cytosol] + H2O [cytosol] + Maltose [extracellular space] → ADP [cytosol] + H+ [cytosol] + Maltose [cytosol] + phosphate [cytosol]
   Genes: SAG0319_RS117860 or (SAG0319_RS116785 and SAG0319_RS116795 and SAG0319_RS116790)
   MetaNetX MNXR3403

284. maltose transport via PEP:Pyr PTS
   Maltose [extracellular space] + Phosphoenolpyruvate [cytosol] → Maltose 6-phosphate [cytosol] + Pyruvate [cytosol]
   Genes: SAG0319_RS117695 and SAG0319_RS113730 and SAG0319_RS117695 and unknown gene
   MetaNetX MNXR3404

285. D-mannose transport via PEP:Pyr PTS
   D-Mannose [extracellular space] + Phosphoenolpyruvate [cytosol] → D-Mannose 6-phosphate [cytosol] + Pyruvate [cytosol]
   Genes: (SAG0319_RS117745 or SAG0319_RS114745) or (SAG0319_RS113730 and SAG0319_RS114755 and SAG0319_RS114750 and unknown gene and SAG0319_RS114755)
   MetaNetX MNXR3429

286. transport of D-Glucuronate Midazolam-glucuronide
   Midazolam-Glucuronide [extracellular space] → Midazolam-Glucuronide [cytosol]
   Genes: 1154910.3.1854_58.peg

287. transport of D-Glucuronate Midazolam Glucuronide
   Midazolam Glucuronide [extracellular space] → Midazolam Glucuronide [cytosol]
   Genes: 1154910.3.1854_58.peg

288. beta-glucuronidase reaction product export Midazolam
   Midazolam [cytosol] → Midazolam [extracellular space]

289. L-methionyl-L-alanine transport via ABC system
   ATP [cytosol] + H2O [cytosol] + L-methionyl-L-alanine [extracellular space] → ADP [cytosol] + H+ [cytosol] + L-methionyl-L-alanine [cytosol] + phosphate [cytosol]
   Genes: SAG0319_RS111845 or (SAG0319_RS116475 or SAG0319_RS111835) or (SAG0319_RS116480 or SAG0319_RS111840) or (SAG0319_RS120385 or SAG0319_RS111825)
   MetaNetX MNXR79907

290. D-methionine transport via ABC system
   ATP [cytosol] + H2O [cytosol] + D-Methionine [extracellular space] → ADP [cytosol] + H+ [cytosol] + D-Methionine [cytosol] + phosphate [cytosol]
   Genes: (SAG0319_RS115940 or SAG0319_RS113500) and unknown gene and (SAG0319_RS113505 or SAG0319_RS115925 or SAG0319_RS120420)
   MetaNetX MNXR3489

291. L-methionine S-oxide transport via ABC system
   ATP [cytosol] + H2O [cytosol] + L-Methionine Sulfoxide [extracellular space] → ADP [cytosol] + H+ [cytosol] + L-Methionine Sulfoxide [cytosol] + phosphate [cytosol]
   Genes: (SAG0319_RS113505 or SAG0319_RS115925 or SAG0319_RS120420) and unknown gene and (SAG0319_RS113500 or SAG0319_RS115940)
   MetaNetX MNXR3496

292. L-methionine R-oxide transport via ABC system
   ATP [cytosol] + H2O [cytosol] + L-methionine-R-sulfoxide [extracellular space] → ADP [cytosol] + H+ [cytosol] + L-methionine-R-sulfoxide [cytosol] + phosphate [cytosol]
   Genes: (SAG0319_RS113500 or SAG0319_RS115940) and (SAG0319_RS115925 or SAG0319_RS113505 or SAG0319_RS120420) and unknown gene
   MetaNetX MNXR27805

293. L-methionine transport via ABC system
   ATP [cytosol] + H2O [cytosol] + L-methionine [extracellular space] → ADP [cytosol] + H+ [cytosol] + L-methionine [cytosol] + phosphate [cytosol]
   Genes: 1154910.3.1261_28.peg or 1154910.3.1262_27.peg or 1154910.3.1263_26.peg or 1154910.3.1268_23.peg or 1154910.3.1965_23.peg or 1154910.3.1983_23.peg
   MetaNetX MNXR3503

294. transport of D-Glucuronate Misonidazole Glucuronide
   Misonidazole Glucuronide [extracellular space] → Misonidazole Glucuronide [cytosol]
   Genes: 1154910.3.1854_58.peg

295. beta-glucuronidase reaction product export Misonidazole
   Misonidazole [cytosol] → Misonidazole [extracellular space]

296. Menaquinone secretion (menaquinone 7)
   Menaquinone 7 [extracellular space] → Menaquinone 7 [cytosol]
   MetaNetX MNXR80882

297. mannitol transport via PEP:Pyr PTS
   D-Mannitol [extracellular space] + Phosphoenolpyruvate [cytosol] → D-Mannitol 1-phosphate [cytosol] + Pyruvate [cytosol]
   Genes: unknown genes and SAG0319_RS113730 and unknown gene
   MetaNetX MNXR38088

298. manganese transport via ABC system, EC 3.6.3.35
   ATP [cytosol] + H2O [cytosol] + Mn2+ [extracellular space] → ADP [cytosol] + H+ [cytosol] + Mn2+ [cytosol] + phosphate [cytosol]
   Genes: SAG0319_RS116415 and SAG0319_RS116420 and SAG0319_RS116410 and unknown gene
   MetaNetX MNXR19986

299. manganese transport in via proton symport
   H+ [extracellular space] + Mn2+ [extracellular space] → H+ [cytosol] + Mn2+ [cytosol]
   Genes: SAG0319_RS113355
   MetaNetX MNXR69476

300. transport of D-Glucuronate Morphine 3-Glucuronide
   Morphine 3-Glucuronide [extracellular space] → Morphine 3-Glucuronide [cytosol]
   Genes: 1154910.3.1854_58.peg

301. transport of D-Glucuronate Morphine 6-Glucuronide
   Morphine 6-Glucuronide [extracellular space] → Morphine 6-Glucuronide [cytosol]
   Genes: 1154910.3.1854_58.peg

302. beta-glucuronidase reaction product export Morphine
   Morphine [cytosol] → Morphine [extracellular space]

303. transport of D-Glucuronate Metronidazole Beta-D-Glucuronide
   Metronidazole Beta-D-Glucuronide [extracellular space] → Metronidazole Beta-D-Glucuronide [cytosol]
   Genes: 1154910.3.1854_58.peg

304. beta-glucuronidase reaction product export Metronidazole
   Metronidazole [cytosol] → Metronidazole [extracellular space]

305. Nicotinic acid transport in via ABC transporter
   ATP [cytosol] + H2O [cytosol] + Nicotinate [extracellular space] → ADP [cytosol] + H+ [cytosol] + Nicotinate [cytosol] + phosphate [cytosol]
   Genes: 1154910.3.1233.peg

306. Sodium Proton Antiporter (H:Na Is 1:1)
   H+ [extracellular space] + Sodium [cytosol] ⇌ H+ [cytosol] + Sodium [extracellular space]
   Genes: (SAG0319_RS114270 or SAG0319_RS118035) or ((SAG0319_RS118035 or SAG0319_RS114270) and unknown gene)
   MetaNetX MNXR101803

307. Transport of Ammonium ion, EC 3.2.1.18
   Ammonium [extracellular space] ⇌ Ammonium [cytosol]
   MetaNetX MNXR82602

308. transport of D-Glucuronate Nisoldipine (M5) Glucuronide
   Nisoldipine (M5) Glucuronide [extracellular space] → Nisoldipine (M5) Glucuronide [cytosol]
   Genes: 1154910.3.1854_58.peg

Subsystem: Transport, extracellular